AGORA2 Streptococcus oralis Uo5: Plant polysaccharide degradation
Organism: Streptococcus oralis Uo5
5 reactions and 3 genes.

1. a-galactosidase (stachyose), EC 3.2.1.22
   H2O + Stachyose <=> D-Galactose + Raffinose  (cytosol)
   Genes: g.3717.peg.1691

2. Raffinose galactohydrolase, EC 3.2.1.22
   H2O + Raffinose => D-Galactose + Sucrose  (cytosol)
   Genes: g.3717.peg.1691

3. sucrose hydrolyzing enzyme, EC 3.2.1.26
   H2O + Sucrose => D-Fructose + D-glucose  (cytosol)
   Genes: g.3717.peg.686

4. raffinose hydrolyzing enzyme, EC 3.2.1.26
   H2O + Raffinose => D-Fructose + Melibiose  (cytosol)
   Genes: g.3717.peg.373

5. a-galactosidase (melibiose), EC 3.2.1.22
   H2O + Melibiose => D-Galactose + D-glucose  (cytosol)
   Genes: g.3717.peg.1691